GCA_003086375-draft (mjrimon/Sulfolobus-panGEM): L-valine degradation I
Organism: an organism or community that the file does not name
3 reactions and 3 genes.

reaction | equation | compartment | EC | gene rule | PMID
rxn01480_c0: 3-Hydroxy-2-methylpropanoate:NAD+ oxidoreductase | NAD + 3-Hydroxyisobutyrate <=> H+ + NADH + 3-Oxo-2-methylpropanoate | cytosol | 1.1.1.31 | PVU70017.1 | -
rxn02926_c0: L-3-Amino-isobutanoate:2-oxoglutarate aminotransferase | 2-Oxoglutarate + L-3-Amino-isobutyrate <=> L-Glutamate + 3-Oxo-2-methylpropanoate | cytosol | 2.6.1.22 | PVU70544.1 | -
rxn15510_c0: 3-Hydroxy-2-methylpropanoate:NAD+ oxidoreductase | NAD + (2R)-3-hydroxy-2-methylpropanoate <=> H+ + NADH + (2S)-2-methyl-3-oxopropanoate | cytosol | 1.1.1.31 | PVU69174.1 or PVU70017.1 | -